Pathway: Glycerolipid metabolism - Lacticaseibacillus rhamnosus LOCK908
KEGG pathway lrc00561
Organism: Lacticaseibacillus rhamnosus LOCK908 (Prokaryotes > Bacteria > Bacilli > Lacticaseibacillus)
The steps and any description are KEGG's general ones. This genome's genes are matched to them by orthology.
Class: Metabolism > Lipid metabolism

[Reactions]
- 1-Acyl-sn-glycerol 3-phosphate => Phosphatidate. Phosphatidate + CoA <=> 1-Acyl-sn-glycerol 3-phosphate + Acyl-CoA (R02241, EC 2.3.1.51). Catalysed by 1-acyl-sn-glycerol-3-phosphate acyltransferase: LOCK908_1668.
- Glycerol => sn-Glycerol 3-phosphate. ATP + Glycerol <=> ADP + sn-Glycerol 3-phosphate (R00847, EC 2.7.1.30). Catalysed by glycerol kinase: LOCK908_0629, LOCK908_2733.
- Acyl phosphate + sn-Glycerol 3-phosphate => 1-Acyl-sn-glycerol 3-phosphate. Acyl phosphate + sn-Glycerol 3-phosphate <=> 1-Acyl-sn-glycerol 3-phosphate + Orthophosphate (R12241, EC 2.3.1.275). Catalysed by acyl phosphate:glycerol-3-phosphate acyltransferase: LOCK908_1476.
- 1,2-Diacyl-sn-glycerol => Phosphatidate. ATP + 1,2-Diacyl-sn-glycerol <=> ADP + Phosphatidate (R02240, EC 2.7.1.107). Catalysed by diacylglycerol kinase (ATP): LOCK908_1118.
- Diglucosyldiacylglycerol => Glycerophosphoglycoglycerolipid. Phosphatidylglycerol + Diglucosyldiacylglycerol <=> 1,2-Diacyl-sn-glycerol + Glycerophosphoglycoglycerolipid (R05081, EC 2.7.8.20). Catalysed by lipoteichoic acid synthase: LOCK908_0844, LOCK908_1185.
- Digalactosyl-diacylglycerol => 1,2-Diacyl-3-beta-D-galactosyl-sn-glycerol. Digalactosyl-diacylglycerol + H2O <=> 1,2-Diacyl-3-beta-D-galactosyl-sn-glycerol + D-Galactose (R04470, EC 3.2.1.22). Catalysed by alpha-galactosidase: LOCK908_1076, LOCK908_2141, LOCK908_2777.
- 1,2-Diacyl-sn-glycerol => 1,2-Diacyl-3-alpha-D-glucosyl-sn-glycerol. UDP-glucose + 1,2-Diacyl-sn-glycerol <=> UDP + 1,2-Diacyl-3-alpha-D-glucosyl-sn-glycerol (R10850, EC 2.4.1.337). Catalysed by 1,2-diacylglycerol 3-alpha-glucosyltransferase: LOCK908_0838.
- alpha-Kojibiosyldiacylglycerol => Glycerophosphoglycoglycerolipid. Phosphatidylglycerol + alpha-Kojibiosyldiacylglycerol <=> 1,2-Diacyl-sn-glycerol + Glycerophosphoglycoglycerolipid (R10849, EC 2.7.8.20). Catalysed by lipoteichoic acid synthase: LOCK908_0844, LOCK908_1185.
- Glycerone => Glycerone phosphate. Phosphoenolpyruvate + Glycerone <=> Pyruvate + Glycerone phosphate (R01012, EC 2.7.1.121). Catalysed by phosphoenolpyruvate---glycerone phosphotransferase subunit DhaK: LOCK908_0508; phosphoenolpyruvate---glycerone phosphotransferase subunit DhaL: LOCK908_0507; phosphoenolpyruvate---glycerone phosphotransferase subunit DhaM: LOCK908_0506.
- Acyl-[acyl-carrier protein] => Acyl phosphate. Acyl-[acyl-carrier protein] + Orthophosphate <=> Acyl phosphate + Acyl-carrier protein (R12240, EC 2.3.1.274). Catalysed by phosphate acyltransferase: LOCK908_1696.
